Glycosaminoglycan degradation in Streptococcus pneumoniae SPN034156
Subsystem of Path2Models BMID000000142598, a genome-scale metabolic model of Streptococcus pneumoniae SPN034156. It holds 2 reactions and 1 gene.
The model assigns no subsystems; reactions are grouped by the KEGG pathway of their KEGG reaction, so a group may be only a fragment of its pathway. Arrows are two-way because the pipeline did not curate directions.

1. R07809_c (MNXR17571_i), EC 3.2.1.52
   H2O + MNXM9280 <=> N-acetyl-D-galactosamine + MNXM9325  (intracellular)
   Genes: SPN034156_11630

2. R07810_c (MNXR17572_i), EC 3.2.1.52
   H2O + MNXM7904 <=> N-acetyl-D-galactosamine + MNXM9325  (intracellular)
   Genes: SPN034156_11630